Thiamine metabolism in Shigella sonnei 3233 85
Subsystem of AGORA2 Shigella sonnei 3233 85, a genome-scale metabolic model of Shigella sonnei 3233 85, version 2.01. It holds 13 reactions and 14 genes.

- 5-amino-1-(5-phospho-D-ribosyl)imidazole + H2O → 4-Amino-5-hydroxymethyl-2-methylpyrimidine + glycolaldehyde + 0.5 O2 + phosphate in the cytosol. 4-amino-5-hydroxymethyl-2-methylpyrimidine synthetase, encoded by BD79_RS02130. MetaNetX MNXR80464.
- 4-Amino-5-hydroxymethyl-2-methylpyrimidine + ATP → 4-Amino-2-methyl-5-phosphomethylpyrimidine + ADP + H+ in the cytosol. hydroxymethylpyrimidine kinase (ATP) (EC 2.7.1.49), encoded by BD79_RS11775. MetaNetX MNXR2985.
- 4-Amino-2-methyl-5-phosphomethylpyrimidine + ATP → 2-Methyl-4-amino-5-hydroxymethylpyrimidine diphosphate + ADP in the cytosol. phosphomethylpyrimidine kinase (EC 2.7.4.7), encoded by 766163.3.2412_18.peg. MetaNetX MNXR69768.
- 2-Methyl-4-amino-5-hydroxymethylpyrimidine diphosphate + 4-Methyl-5-(2-phosphoethyl)-thiazole + H+ → Diphosphate + Thiamin monophosphate in the cytosol. thiamine-phosphate diphosphorylase (EC 2.5.1.3), encoded by BD79_RS0126175. MetaNetX MNXR55960.
- ATP + Thiamin monophosphate → ADP + Thiamine diphosphate in the cytosol. thiamine-phosphate kinase (EC 2.7.4.16), encoded by BD79_RS20220.
- 2-Methyl-4-amino-5-hydroxymethylpyrimidine diphosphate + 4-Methyl-5-[2-(phosphonooxy)ethyl]-1,3-thiazole-2-carboxylate + 2 H+ ⇌ CO2 + Diphosphate + Thiamin monophosphate in the cytosol. Thiamine-phosphate diphosphorylase, encoded by 766163.3.4606_5.peg.
- 5-amino-1-(5-phospho-D-ribosyl)imidazole + H2O + NAD+ → 4-Amino-2-methyl-5-phosphomethylpyrimidine + 2 Formate + 3 H+ + NADH in the cytosol. 4-amino-2-methyl-5-phosphomethylpyrimidine synthetase, no gene assigned. MetaNetX MNXR68362.
- 5-amino-1-(5-phospho-D-ribosyl)imidazole + S-Adenosyl-L-methionine → 4-Amino-2-methyl-5-phosphomethylpyrimidine + carbon monoxide + 5-Deoxyadenosine + Formate + 2 H+ + L-methionine in the cytosol. 4-amino-2-methyl-5-phosphomethylpyrimidine synthetase, encoded by 766163.3.4607_16.peg.
- 4-Methyl-5-(2-hydroxyethyl)-thiazole + ATP → 4-Methyl-5-(2-phosphoethyl)-thiazole + ADP + H+ in the cytosol. hydroxyethylthiazole kinase (EC 2.7.1.50), encoded by BD79_RS11770. MetaNetX MNXR2946.
- Adenylyl-[ThiS protein] + S-sulfanylcysteine-[IscS protein] + NADPH ⇌ AMP + HS-[IscS protein] + NADP+ + Thiocarboxy-[ThiS protein] in the cytosol. tRNA uracil 4-sulfurtransferase, encoded by 766163.3.436_21.peg.
- 1-deoxy-D-xylulose 5-phosphate + Iminoglycine + Thiocarboxy-[ThiS protein] ⇌ 2-[(2R,5Z)-2-Carboxy-4-methylthiazol-5(2H)-ylidene]ethyl phosphate + 2 H2O + H+ + [ThiS protein] in the cytosol. Thiazole synthase, encoded by 766163.3.4603.peg.
- ATP + L-cysteine + 1-deoxy-D-xylulose 5-phosphate + L-tyrosine → 4-Hydroxy-benzyl alcohol + 4-Methyl-5-(2-phosphoethyl)-thiazole + L-alanine + AMP + CO2 + H2O + H+ + Diphosphate in the cytosol. thiazole phosphate synthesis, encoded by unknown gene and BD79_RS02135 and BD79_RS02145 and BD79_RS02140 and unknown genes. MetaNetX MNXR69971.
- ATP + Thiamin → ADP + H+ + Thiamin monophosphate in the cytosol. thiamine kinase (EC 2.7.1.89), encoded by BD79_RS17020.

Genes: BD79_RS02130, 766163.3.4607_16.peg, 766163.3.4603.peg, BD79_RS11770, BD79_RS11775, 766163.3.2412_18.peg, 766163.3.436_21.peg, BD79_RS02135, BD79_RS02145, BD79_RS02140, BD79_RS17020, BD79_RS20220, BD79_RS0126175, 766163.3.4606_5.peg